iML1515_trimmed_acetate_fva99 (PhysiCelldFBA/dfba_sbml_models): Transport, Inner Membrane (part 2 of 2)
Organism: Escherichia coli str. K-12 substr. MG1655
238 reactions and 192 genes.
The model file names no subsystems; reactions are grouped by the subsystem or pathway that their identifiers have in BiGG, VMH, KEGG or MetaCyc, so a group may be only a fragment of its pathway.

reaction | equation | compartment | EC | gene rule | PMID
Phosphatidylethanolamine transport via ABC system (n-C18:0, periplasm) | ATP [cytosol] + H2O [cytosol] + Phosphatidylethanolamine (dioctadecanoyl, n-C18:0) [cytosol] -> ADP [cytosol] + H+ [cytosol] + Phosphatidylethanolamine (dioctadecanoyl, n-C18:0) [periplasm] + Phosphate [cytosol] | several | - | msbA | -
L-Cysteinylglycine (Cys-Gly) transport via ABC system (periplasm) | ATP [cytosol] + Cys Gly [periplasm] + H2O [cytosol] -> ADP [cytosol] + Cys Gly [cytosol] + H+ [cytosol] + Phosphate [cytosol] | several | - | dppA and dppC and dppB and dppF and dppD | -
2-Acyl-sn-glycero-3-phosphoethanolamine (n-C18:1) transporter via facilitated diffusion (periplasm) | 2-Acyl-sn-glycero-3-phosphoethanolamine (n-C18:1) [periplasm] -> 2-Acyl-sn-glycero-3-phosphoethanolamine (n-C18:1) [cytosol] | several | - | lplT | -
2-Acyl-sn-glycero-3-phosphatidate (n-C14:0) transporter via facilitated diffusion (periplasm) | 2-tetradecanoyl-sn-glycerol 3-phosphate [periplasm] -> 2-tetradecanoyl-sn-glycerol 3-phosphate [cytosol] | several | - | lplT | -
2-Acyl-sn-glycero-3-phosphatidate (n-C16:0) transporter via facilitated diffusion (periplasm) | 2-hexadecanoyl-sn-glycerol 3-phosphate [periplasm] -> 2-hexadecanoyl-sn-glycerol 3-phosphate [cytosol] | several | - | lplT | -
2-Acyl-sn-glycero-3-phosphatidate (n-C18:0) transporter via facilitated diffusion (periplasm) | 2-octadecanoyl-sn-glycerol 3-phosphate [periplasm] -> 2-octadecanoyl-sn-glycerol 3-phosphate [cytosol] | several | - | lplT | -
2-Acyl-sn-glycero-3-phosphatidate (n-C14:1) transporter via facilitated diffusion (periplasm) | 2-tetradec-7-enoyl-sn-glycerol 3-phosphate [periplasm] -> 2-tetradec-7-enoyl-sn-glycerol 3-phosphate [cytosol] | several | - | lplT | -
Phosphatidylethanolamine transport via ABC system (n-C18:1, periplasm) | ATP [cytosol] + H2O [cytosol] + Phosphatidylethanolamine (dioctadec-11-enoyl, n-C18:1) [cytosol] -> ADP [cytosol] + H+ [cytosol] + Phosphatidylethanolamine (dioctadec-11-enoyl, n-C18:1) [periplasm] + Phosphate [cytosol] | several | - | msbA | -
1,2 diacylglycerol transport via flipping (periplasm to cytoplasm, n-C16:1) | 1,2-Diacyl-sn-glycerol (dihexadec-9-enoyl, n-C16:1) [periplasm] -> 1,2-Diacyl-sn-glycerol (dihexadec-9-enoyl, n-C16:1) [cytosol] | several | - | - | -
1,2 diacylglycerol transport via flipping (periplasm to cytoplasm, n-C18:1) | 1,2-Diacyl-sn-glycerol (dioctadec-11-enoyl, n-C18:1) [periplasm] -> 1,2-Diacyl-sn-glycerol (dioctadec-11-enoyl, n-C18:1) [cytosol] | several | - | - | -
5-Dehydro-D-gluconate transport via proton symport, reversible (periplasm) | 5-Dehydro-D-gluconate [cytosol] + H+ [cytosol] -> 5-Dehydro-D-gluconate [periplasm] + H+ [periplasm] | several | - | idnT | -
D-alanine transport in via proton symport (periplasm) | D-Alanine [periplasm] + H+ [periplasm] -> D-Alanine [cytosol] + H+ [cytosol] | several | - | cycA | -
Thymine transport out via proton antiport (periplasm) | H+ [periplasm] + Thymine [cytosol] -> H+ [cytosol] + Thymine [periplasm] | several | - | - | -
Ethanolamine transport in via proton symport | Ethanolamine [periplasm] + H+ [periplasm] -> Ethanolamine [cytosol] + H+ [cytosol] | several | - | - | -
Methanol reversible transport via diffusion (periplasm) | Methanol [cytosol] -> Methanol [periplasm] | several | - | none (spontaneous) | -
Ethanol reversible transport via diffusion (periplasm) | Ethanol [cytosol] -> Ethanol [periplasm] | several | - | none (spontaneous) | -
5-Methylthio-D-ribose transport via proton symport (periplasm) | 5-Methylthio-D-ribose [cytosol] + H+ [cytosol] -> 5-Methylthio-D-ribose [periplasm] + H+ [periplasm] | several | - | - | -
3-hydroxypropionate transport via proton symport (periplasm) | 3-Hydroxypropanoate [cytosol] + H+ [cytosol] -> 3-Hydroxypropanoate [periplasm] + H+ [periplasm] | several | - | - | -
D-xylonate reversible tranposrt (periplasm) | D-Xylonate [cytosol] -> D-Xylonate [periplasm] | several | - | - | -
P-aminobenzoyl glutamate:H+ symporter | 4-aminobenzoyl-glutamate [cytosol] + H+ [cytosol] -> 4-aminobenzoyl-glutamate [periplasm] + H+ [periplasm] | several | - | abgT | -
FAD transporter, periplasm | FAD [cytosol] -> FAD [periplasm] | several | - | yeeO | -
FMN transporter, periplasm | FMN [cytosol] -> FMN [periplasm] | several | - | yeeO | -
Thymidine transport in via proton symport (periplasm) | H+ [periplasm] + Thymidine [periplasm] -> H+ [cytosol] + Thymidine [cytosol] | several | - | nupG or nupC | -
Thymidine transport in via proton symport (periplasm) | H+ [cytosol] + Thymidine [cytosol] -> H+ [periplasm] + Thymidine [periplasm] | several | - | xapB | -
L-threonine transport via ABC system (periplasm) | ATP [cytosol] + H2O [cytosol] + L-Threonine [periplasm] -> ADP [cytosol] + H+ [cytosol] + Phosphate [cytosol] + L-Threonine [cytosol] | several | - | livM and livG and livJ and livH and livF | -
L-threonine efflux transport via proton antiport (periplasm) | H+ [periplasm] + L-Threonine [cytosol] -> H+ [cytosol] + L-Threonine [periplasm] | several | - | rhtA or rhtC | -
L-threonine  via sodium symport (periplasm) | Sodium [periplasm] + L-Threonine [periplasm] -> Sodium [cytosol] + L-Threonine [cytosol] | several | - | sstT | -
L-threonine reversible transport via proton symport (periplasm) | H+ [periplasm] + L-Threonine [periplasm] -> H+ [cytosol] + L-Threonine [cytosol] | several | - | tdcC | -
Xanthine reversible transport (periplasm) | Xanthine [cytosol] -> Xanthine [periplasm] | several | - | - | -
Xanthine transport in via proton symport (periplasm) | H+ [periplasm] + Xanthine [periplasm] -> H+ [cytosol] + Xanthine [cytosol] | several | - | xanQ or xanP or uacT | -
L-tryptophan reversible transport via proton symport (periplasm) | H+ [periplasm] + L-Tryptophan [periplasm] <-> H+ [cytosol] + L-Tryptophan [cytosol] | several | - | mtr or tnaB or aroP | -
L-tryptophan transport out (periplasm) | L-Tryptophan [cytosol] -> L-Tryptophan [periplasm] | several | - | yddG | -
L-tyrosine reversible transport via proton symport (periplasm) | H+ [periplasm] + L-Tyrosine [periplasm] <-> H+ [cytosol] + L-Tyrosine [cytosol] | several | - | tyrP or aroP | -
L-tyrosine transport out (periplasm) | L-Tyrosine [cytosol] -> L-Tyrosine [periplasm] | several | - | yddG | -
Uridine transport in via proton symport (periplasm) | H+ [periplasm] + Uridine [periplasm] -> H+ [cytosol] + Uridine [cytosol] | several | - | nupG or nupC | -
Uridine transport in via proton symport (periplasm) | H+ [cytosol] + Uridine [cytosol] -> H+ [periplasm] + Uridine [periplasm] | several | - | xapB | -
L-valine transport via ABC system (periplasm) | ATP [cytosol] + H2O [cytosol] + L-Valine [periplasm] -> ADP [cytosol] + H+ [cytosol] + Phosphate [cytosol] + L-Valine [cytosol] | several | - | livH and livM and livJ and livG and livF | -
L-valine transport out via proton antiport (periplasm) | H+ [periplasm] + L-Valine [cytosol] -> H+ [cytosol] + L-Valine [periplasm] | several | - | (ygaH and ygaZ) or yjeH | -
L-valine reversible transport via proton symport (periplasm) | H+ [periplasm] + L-Valine [periplasm] -> H+ [cytosol] + L-Valine [cytosol] | several | - | brnQ | -
L-arabinose transport via proton symport (periplasm) | L-Arabinose [periplasm] + H+ [periplasm] <-> L-Arabinose [cytosol] + H+ [cytosol] | several | - | araE | -
L-arabinose transport via proton antiport (periplasm) | L-Arabinose [cytosol] + H+ [periplasm] -> L-Arabinose [periplasm] + H+ [cytosol] | several | - | ydeA | -
L-arabinose transport via ABC system (periplasm) | L-Arabinose [periplasm] + ATP [cytosol] + H2O [cytosol] -> ADP [cytosol] + L-Arabinose [cytosol] + H+ [cytosol] + Phosphate [cytosol] | several | 3.6.3.17 | araH and araF and araG | -
Na+/Acetate symport (periplasm) | Acetate [periplasm] + Sodium [periplasm] -> Acetate [cytosol] + Sodium [cytosol] | several | - | actP | -
Acetate reversible transport via proton symport (periplasm) | Acetate [cytosol] + H+ [cytosol] -> Acetate [periplasm] + H+ [periplasm] | several | - | satP | -
L-arginine transport via ABC system (periplasm) | L-Arginine [periplasm] + ATP [cytosol] + H2O [cytosol] -> ADP [cytosol] + L-Arginine [cytosol] + H+ [cytosol] + Phosphate [cytosol] | several | 3.6.3.21 | (hisQ and hisP and argT and hisM) or (artP and artJ and artI and artQ and artM) | -
Arginine/agmatine antiport (periplasm) | Agmatine [cytosol] + L-Arginine [periplasm] <-> Agmatine [periplasm] + L-Arginine [cytosol] | several | - | adiC | -
L-arginine transport out via proton antiport (cytoplasm to periplasm) | L-Arginine [cytosol] + H+ [periplasm] -> L-Arginine [periplasm] + H+ [cytosol] | several | - | argO | -
Arginine/ornithine antiporter (periplasm) | L-Arginine [periplasm] + Ornithine [cytosol] -> L-Arginine [cytosol] + Ornithine [periplasm] | several | - | ydgI | -
Ornithine transport via ABC system (periplasm) | ATP [cytosol] + H2O [cytosol] + Ornithine [periplasm] -> ADP [cytosol] + H+ [cytosol] + Ornithine [cytosol] + Phosphate [cytosol] | several | 3.6.3.21 | hisM and hisQ and hisP and argT | -
Putrescine/ornithine antiporter (periplasm) | Ornithine [periplasm] + Putrescine [cytosol] -> Ornithine [cytosol] + Putrescine [periplasm] | several | - | potE | -
Putrescine transport in via proton symport | H+ [periplasm] + Putrescine [periplasm] -> H+ [cytosol] + Putrescine [cytosol] | several | - | potE or puuP or plaP | -
Putrescine transport via ABC system (periplasm) | ATP [cytosol] + H2O [cytosol] + Putrescine [periplasm] -> ADP [cytosol] + H+ [cytosol] + Phosphate [cytosol] + Putrescine [cytosol] | several | 3.6.3.31 | (potF and potG and potI and potH) or (ydcS and ydcU and ydcT and ydcV) or (potB and potA and potC and potD) | -
Adenosine transport in via proton symport (periplasm) | Adenosine [periplasm] + H+ [periplasm] -> Adenosine [cytosol] + H+ [cytosol] | several | - | nupG or nupC | -
Adenosine transport in via proton symport (periplasm) | Adenosine [cytosol] + H+ [cytosol] -> Adenosine [periplasm] + H+ [periplasm] | several | - | xapB | -
L-alanine transport via ABC system (periplasm) | L-Alanine [periplasm] + ATP [cytosol] + H2O [cytosol] -> ADP [cytosol] + L-Alanine [cytosol] + H+ [cytosol] + Phosphate [cytosol] | several | - | livF and livM and livG and livJ and livH | -
L-alanine export via facilited diffusion | L-Alanine [cytosol] -> L-Alanine [periplasm] | several | - | alaE | -
L-alanine transport in via sodium symport (periplasm) | L-Alanine [periplasm] + Sodium [periplasm] -> L-Alanine [cytosol] + Sodium [cytosol] | several | - | yaaJ | -
L-alanine transport in via proton symport (periplasm) | L-Alanine [periplasm] + H+ [periplasm] -> L-Alanine [cytosol] + H+ [cytosol] | several | - | cycA or dtpC | -
Guanine transport via diffusion (periplasm) | Guanine [cytosol] -> Guanine [periplasm] | several | - | ghxQ or ghxP | -
Guanine transport in via proton symport (periplasm) | Guanine [periplasm] + H+ [periplasm] -> Guanine [cytosol] + H+ [cytosol] | several | - | xanP | -
Choline transport via ABC system (periplasm) | ATP [cytosol] + Choline [periplasm] + H2O [cytosol] -> ADP [cytosol] + Choline [cytosol] + H+ [cytosol] + Phosphate [cytosol] | several | - | yehX and yehW and osmF and yehY | -
Choline transport via proton antiport (periplasm) | Choline [cytosol] + H+ [periplasm] -> Choline [periplasm] + H+ [cytosol] | several | - | emrE | -
Choline transport via proton symport (periplasm) | Choline [periplasm] + H+ [periplasm] -> Choline [cytosol] + H+ [cytosol] | several | - | betT or yeaV | -
4-aminobutyrate transport in via proton symport (periplasm) | 4-Aminobutanoate [periplasm] + H+ [periplasm] -> 4-Aminobutanoate [cytosol] + H+ [cytosol] | several | - | gabP | -
4-aminobutyrate/glutamate antiport (periplasm) | 4-Aminobutanoate [cytosol] + L-Glutamate [periplasm] -> 4-Aminobutanoate [periplasm] + L-Glutamate [cytosol] | several | - | gadC | -
L-cysteine uptake via ABC system (periplasm) | ATP [cytosol] + L-Cysteine [periplasm] + H2O [cytosol] -> ADP [cytosol] + L-Cysteine [cytosol] + H+ [cytosol] + Phosphate [cytosol] | several | 3.6.3.21 | tcyL and tcyJ and tcyN | -
L-cysteine export via ABC system (cytoplasm to periplasm) | ATP [cytosol] + L-Cysteine [cytosol] + H2O [cytosol] -> ADP [cytosol] + L-Cysteine [periplasm] + H+ [cytosol] + Phosphate [cytosol] | several | 3.6.3.21 | cydD and cydC | -
L-cysteine export via facilitated transport | L-Cysteine [cytosol] -> L-Cysteine [periplasm] | several | - | eamB or eamA | -
Cytidine transport in via proton symport (periplasm) | Cytidine [periplasm] + H+ [periplasm] -> Cytidine [cytosol] + H+ [cytosol] | several | - | nupC or nupG | -
Cytidine transport in via proton symport (periplasm) | Cytidine [cytosol] + H+ [cytosol] -> Cytidine [periplasm] + H+ [periplasm] | several | - | xapB | -
Lysine/Cadaverine antiporter (periplasm) | 1,5-Diaminopentane [cytosol] + H+ [periplasm] + L-Lysine [periplasm] -> 1,5-Diaminopentane [periplasm] + H+ [cytosol] + L-Lysine [cytosol] | several | - | cadB | -
L-lysine transport out via proton antiport (cytoplasm to periplasm) | H+ [periplasm] + L-Lysine [cytosol] -> H+ [cytosol] + L-Lysine [periplasm] | several | - | argO or lysO | -
L-lysine transport via ABC system (periplasm) | ATP [cytosol] + H2O [cytosol] + L-Lysine [periplasm] -> ADP [cytosol] + H+ [cytosol] + L-Lysine [cytosol] + Phosphate [cytosol] | several | 3.6.3.21 | hisQ and hisP and argT and hisM | -
L-lysine transport in via proton symport (periplasm) | H+ [periplasm] + L-Lysine [periplasm] -> H+ [cytosol] + L-Lysine [cytosol] | several | - | lysP | -
Formate transport via diffusion (cytoplasm to periplasm) | Formate [cytosol] -> Formate [periplasm] | several | - | focA or focB | -
Formate transport via proton symport (uptake only, periplasm) | Formate [periplasm] + H+ [periplasm] -> Formate [cytosol] + H+ [cytosol] | several | - | focA or focB | -
L-carnitine/D-carnitine antiporter (periplasm) | D-Carnitine [cytosol] + L-Carnitine [periplasm] -> D-Carnitine [periplasm] + L-Carnitine [cytosol] | several | - | caiT | -
D-carnitine outward transport (H+ antiport) | D-Carnitine [periplasm] + H+ [periplasm] <-> D-Carnitine [cytosol] + H+ [cytosol] | several | - | proP | -
D-carnitine transport via ABC system (periplasm) | ATP [cytosol] + D-Carnitine [periplasm] + H2O [cytosol] -> ADP [cytosol] + D-Carnitine [cytosol] + H+ [cytosol] + Phosphate [cytosol] | several | - | proX and proV and proW | -
L-carnitine outward transport (H+ antiport) | L-Carnitine [cytosol] + H+ [cytosol] -> L-Carnitine [periplasm] + H+ [periplasm] | several | - | proP | -
L-carnitine transport via ABC system (periplasm) | ATP [cytosol] + L-Carnitine [periplasm] + H2O [cytosol] -> ADP [cytosol] + L-Carnitine [cytosol] + H+ [cytosol] + Phosphate [cytosol] | several | - | proX and proV and proW | -
Cronobetaine outward transport (H+ antiport) | Crotonobetaine [cytosol] + H+ [cytosol] -> Crotonobetaine [periplasm] + H+ [periplasm] | several | - | proP | -
Crotonobetaine transport via ABC system (periplasm) | ATP [cytosol] + Crotonobetaine [periplasm] + H2O [cytosol] -> ADP [cytosol] + Crotonobetaine [cytosol] + H+ [cytosol] + Phosphate [cytosol] | several | - | proW and proV and proX | -
L-leucine transport via ABC system (periplasm) | ATP [cytosol] + H2O [cytosol] + L-Leucine [periplasm] -> ADP [cytosol] + H+ [cytosol] + L-Leucine [cytosol] + Phosphate [cytosol] | several | - | (livG and livJ and livH and livF and livM) or (livK and livM and livG and livH and livF) | -
L-leucine transport out via proton antiport (periplasm) | H+ [periplasm] + L-Leucine [cytosol] -> H+ [cytosol] + L-Leucine [periplasm] | several | - | leuE or yjeH | -
L-leucine reversible transport via proton symport (periplasm) | H+ [periplasm] + L-Leucine [periplasm] -> H+ [cytosol] + L-Leucine [cytosol] | several | - | brnQ | -
Melibiose transport in via symport (periplasm) | H+ [periplasm] + Melibiose [periplasm] -> H+ [cytosol] + Melibiose [cytosol] | several | - | melB or lacY | -
Melibiose transport in via antiport (periplasm) | H+ [periplasm] + Melibiose [cytosol] -> H+ [cytosol] + Melibiose [periplasm] | several | - | ydeA | -
L-methionine transport via ABC system (periplasm) | ATP [cytosol] + H2O [cytosol] + L-Methionine [periplasm] -> ADP [cytosol] + H+ [cytosol] + L-Methionine [cytosol] + Phosphate [cytosol] | several | - | metI and metQ and metN | -
L-methionine tranport out via proton antiport (periplasm) | H+ [periplasm] + L-Methionine [cytosol] -> H+ [cytosol] + L-Methionine [periplasm] | several | - | leuE or yjeH | -
L-serine via sodium symport (periplasm) | Sodium [periplasm] + L-Serine [periplasm] -> Sodium [cytosol] + L-Serine [cytosol] | several | - | sstT | -
L-serine export via facilitated transport | L-Serine [cytosol] -> L-Serine [periplasm] | several | - | eamA | -
L-serine reversible transport via proton symport (periplasm) | H+ [periplasm] + L-Serine [periplasm] -> H+ [cytosol] + L-Serine [cytosol] | several | - | sdaC or tdcC | -
L-isoleucine transport via ABC system (periplasm) | ATP [cytosol] + H2O [cytosol] + L-Isoleucine [periplasm] -> ADP [cytosol] + H+ [cytosol] + L-Isoleucine [cytosol] + Phosphate [cytosol] | several | - | livM and livG and livJ and livH and livF | -
L-isoleucine transport out via proton antiport (periplasm) | H+ [periplasm] + L-Isoleucine [cytosol] -> H+ [cytosol] + L-Isoleucine [periplasm] | several | - | yjeH | -
L-isoleucine reversible transport via proton symport (periplasm) | H+ [periplasm] + L-Isoleucine [periplasm] -> H+ [cytosol] + L-Isoleucine [cytosol] | several | - | brnQ | -
Indole transport via proton symport, irreversible (periplasm) | H+ [cytosol] + Indole [cytosol] -> H+ [periplasm] + Indole [periplasm] | several | - | acrF and acrE and tolC | -
Indole transport via proton symport, reversible (periplasm) | H+ [periplasm] + Indole [periplasm] -> H+ [cytosol] + Indole [cytosol] | several | - | mtr | -
Inosine transport in via proton symport (periplasm) | H+ [periplasm] + Inosine [periplasm] -> H+ [cytosol] + Inosine [cytosol] | several | - | nupG or xapB or nupC | -
Inosine transport out via proton antiport (perisplasm) | H+ [periplasm] + Inosine [cytosol] -> H+ [cytosol] + Inosine [periplasm] | several | - | nepI | -
L-proline transport via ABC system (periplasm) | ATP [cytosol] + H2O [cytosol] + L-Proline [periplasm] -> ADP [cytosol] + H+ [cytosol] + Phosphate [cytosol] + L-Proline [cytosol] | several | - | proV and proW and proX | -
L-proline reversible transport via proton symport (periplasm) | H+ [cytosol] + L-Proline [cytosol] -> H+ [periplasm] + L-Proline [periplasm] | several | - | proP or proY | -
Na+/Proline-L symporter (periplasm) | Sodium [periplasm] + L-Proline [periplasm] -> Sodium [cytosol] + L-Proline [cytosol] | several | - | putP | -
Glycine betaine transport via ABC system (periplasm) | ATP [cytosol] + Glycine betaine [periplasm] + H2O [cytosol] -> ADP [cytosol] + Glycine betaine [cytosol] + H+ [cytosol] + Phosphate [cytosol] | several | - | (osmF and yehX and yehY and yehW) or (proV and proX and proW) | -
Glycine betaine transport via proton antiport (periplasm) | Glycine betaine [cytosol] + H+ [periplasm] -> Glycine betaine [periplasm] + H+ [cytosol] | several | - | emrE | -
Glycine betaine transport via proton symport (periplasm) | Glycine betaine [periplasm] + H+ [periplasm] -> Glycine betaine [cytosol] + H+ [cytosol] | several | - | yeaV or proP | -
Glycolate transport via sodium symport (periplasm) | Glycolate [periplasm] + Sodium [periplasm] -> Glycolate [cytosol] + Sodium [cytosol] | several | - | actP | -
Glycolate transport via proton symport, reversible (periplasm) | Glycolate [cytosol] + H+ [cytosol] -> Glycolate [periplasm] + H+ [periplasm] | several | - | lldP or glcA | -
L-histidine transport via ABC system (periplasm) | ATP [cytosol] + H2O [cytosol] + L-Histidine [periplasm] -> ADP [cytosol] + H+ [cytosol] + L-Histidine [cytosol] + Phosphate [cytosol] | several | 3.6.3.21 | hisM and hisP and hisQ and hisJ | -
L-histidine reversible transport via proton symport (periplasm) | H+ [cytosol] + L-Histidine [cytosol] -> H+ [periplasm] + L-Histidine [periplasm] | several | - | aroP | -
Lactose transport via proton aniport (periplasm) | H+ [periplasm] + Lactose [cytosol] -> H+ [cytosol] + Lactose [periplasm] | several | - | ydeA or setB or setA | -
Lactose transport via proton symport (periplasm) | H+ [periplasm] + Lactose [periplasm] -> H+ [cytosol] + Lactose [cytosol] | several | - | lacY | -
Spermidine transport via ABC system (periplasm) | ATP [cytosol] + H2O [cytosol] + Spermidine [periplasm] -> ADP [cytosol] + H+ [cytosol] + Phosphate [cytosol] + Spermidine [cytosol] | several | 3.6.3.31 | (potD and potB and potC and potA) or (ydcV and ydcU and ydcT and ydcS) | -
Spermidine transport out via proton antiport (periplasm) | H+ [periplasm] + Spermidine [cytosol] -> H+ [cytosol] + Spermidine [periplasm] | several | - | mdtJ and mdtI | -
Manganese (Mn+2) transport in via proton symport (periplasm) | H+ [periplasm] + Manganese [periplasm] -> H+ [cytosol] + Manganese [cytosol] | several | - | mntH | -
Manganese transport in via permease (no H+) | Manganese [cytosol] -> Manganese [periplasm] | several | - | mntP | -
Uracil transport in via proton symport (periplasm) | H+ [periplasm] + Uracil [periplasm] -> H+ [cytosol] + Uracil [cytosol] | several | - | uraA or rutG | -
Uracil export via facillitated diffusion (periplasm) | Uracil [cytosol] -> Uracil [periplasm] | several | - | - | -
Reduced glutathione via ABC system (periplasm) | ATP [cytosol] + Reduced glutathione [periplasm] + H2O [cytosol] -> ADP [cytosol] + Reduced glutathione [cytosol] + H+ [cytosol] + Phosphate [cytosol] | several | - | gsiC and gsiB and gsiA and gsiD | -
Glutathione export via ABC system (cytoplasm to periplasm) | ATP [cytosol] + Reduced glutathione [cytosol] + H2O [cytosol] -> ADP [cytosol] + Reduced glutathione [periplasm] + H+ [cytosol] + Phosphate [cytosol] | several | - | cydC and cydD | -
Guanosine transport in via proton symport (periplasm) | Guanosine [periplasm] + H+ [periplasm] -> Guanosine [cytosol] + H+ [cytosol] | several | - | nupG | -
Guanosine transport out via proton antiport (periplasm) | Guanosine [cytosol] + H+ [periplasm] -> Guanosine [periplasm] + H+ [cytosol] | several | - | nepI | -
L-phenylalanine reversible transport via proton symport (periplasm) | H+ [periplasm] + L-Phenylalanine [periplasm] <-> H+ [cytosol] + L-Phenylalanine [cytosol] | several | - | pheP or aroP | -
L-phenylalanine transport out (periplasm) | L-Phenylalanine [cytosol] -> L-Phenylalanine [periplasm] | several | - | yddG | -
Glycine transport in via sodium symport (periplasm) | Glycine [periplasm] + Sodium [periplasm] -> Glycine [cytosol] + Sodium [cytosol] | several | - | yaaJ | -
Glycine transport via facillitated diffusion | Glycine [cytosol] -> Glycine [periplasm] | several | - | glpF | -
Glycine transport in via proton symport (periplasm) | Glycine [periplasm] + H+ [periplasm] -> Glycine [cytosol] + H+ [cytosol] | several | - | yeaV or cycA | -
Quorum signal AI-2 exporter | (2R,4S)-2-methyl-2,3,3,4-tetrahydroxytetrahydrofuran [cytosol] -> (2R,4S)-2-methyl-2,3,3,4-tetrahydroxytetrahydrofuran [periplasm] | several | - | tqsA | -
Autoinducer-2 ABC transporter | ATP [cytosol] + H2O [cytosol] + (2R,4S)-2-methyl-2,3,3,4-tetrahydroxytetrahydrofuran [periplasm] -> ADP [cytosol] + H+ [cytosol] + (2R,4S)-2-methyl-2,3,3,4-tetrahydroxytetrahydrofuran [cytosol] + Phosphate [cytosol] | several | - | lsrB and lsrA and lsrD and lsrC | -